One subsystem of AGORA2 Enterobacter cloacae EcWSU1, a genome-scale metabolic model of Enterobacter cloacae EcWSU1, version 2.01: 13 reactions and 13 genes.

1. adenylsuccinate lyase, EC 4.3.2.2
   N6-(1,2-Dicarboxyethyl)-AMP ⇌ AMP + Fumarate  (cytosol)
   Genes: 1045856.3.peg.1675

2. adenylosuccinate lyase, EC 4.3.2.2
   (S)-2-[5-Amino-1-(5-phospho-D-ribosyl)imidazole-4-carboxamido]succinate ⇌ 5-Amino-1-(5-Phospho-D-ribosyl)imidazole-4-carboxamide + Fumarate  (cytosol)
   Genes: 1045856.3.peg.1675

3. Phosphoribosylaminoimidazolecarboxamide Formyltransferase, EC 2.1.2.3
   10-Formyltetrahydrofolate + 5-Amino-1-(5-Phospho-D-ribosyl)imidazole-4-carboxamide ⇌ 5-Formamido-1-(5-phospho-D-ribosyl)imidazole-4-carboxamide + 5,6,7,8-Tetrahydrofolate  (cytosol)
   Genes: 1045856.3.219_12.peg

4. IMP Cyclohydrolase, EC 2.1.2.3, 3.5.4.10
   H2O + IMP ⇌ 5-Formamido-1-(5-phospho-D-ribosyl)imidazole-4-carboxamide  (cytosol)
   Genes: 1045856.3.219_12.peg

5. Glutamine Phosphoribosyldiphosphate Amidotransferase, EC 2.4.2.14
   L-glutamine + H2O + 5-Phospho-alpha-D-ribose 1-diphosphate → L-glutamate + Diphosphate + 5-Phospho-beta-D-ribosylamine  (cytosol)
   Genes: 1045856.3.3114.peg

6. phosphoribosylglycinamide synthetase, EC 6.3.4.13
   ATP + Glycine + 5-Phospho-beta-D-ribosylamine → ADP + N1-(5-Phospho-D-ribosyl)glycinamide + H+ + phosphate  (cytosol)
   Genes: 1045856.3.218.peg

7. phosphoribosylglycinamide formyltransferase, irreversible, EC 2.1.2.2
   10-Formyltetrahydrofolate + N1-(5-Phospho-D-ribosyl)glycinamide → N2-Formyl-N1-(5-phospho-D-ribosyl)glycinamide + H+ + 5,6,7,8-Tetrahydrofolate  (cytosol)
   Genes: 1045856.3.2711_4.peg or 1045856.3.3221_3.peg

8. Phosphoribosylformylglycinamidine Synthase, EC 6.3.5.3
   ATP + N2-Formyl-N1-(5-phospho-D-ribosyl)glycinamide + L-glutamine + H2O → ADP + 2-(Formamido)-N1-(5-phospho-D-ribosyl)acetamidine + L-glutamate + H+ + phosphate  (cytosol)
   Genes: 1045856.3.3289_5_6.peg or 1045856.3.3289_5_6.peg

9. phosphoribosylaminoimidazole synthase, EC 6.3.3.1
   ATP + 2-(Formamido)-N1-(5-phospho-D-ribosyl)acetamidine → ADP + 5-amino-1-(5-phospho-D-ribosyl)imidazole + 2 H+ + phosphate  (cytosol)
   Genes: 1045856.3.3220_8.peg

10. Phosphoribosylaminoimidazole carboxylase, EC 4.1.1.21
   5-amino-1-(5-phospho-D-ribosyl)imidazole + ATP + Bicarbonate → 5-amino-1-(5-phospho-D-ribosyl)imidazole-4-carboxylate + ADP + H+ + phosphate  (cytosol)
   Genes: 1045856.3.997_9.peg or 1045856.3.998_22.peg

11. phosphoribosylaminoimidazolesuccinocarboxamide synthase, EC 6.3.2.6
   5-amino-1-(5-phospho-D-ribosyl)imidazole-4-carboxylate + L-aspartate + ATP → (S)-2-[5-Amino-1-(5-phospho-D-ribosyl)imidazole-4-carboxamido]succinate + ADP + H+ + phosphate  (cytosol)
   Genes: 1045856.3.3203_10.peg

12. GAR transformylase-T, EC 2.1.2.-
   ATP + Formate + N1-(5-Phospho-D-ribosyl)glycinamide → ADP + N2-Formyl-N1-(5-phospho-D-ribosyl)glycinamide + H+ + phosphate  (cytosol)
   Genes: g.23417.CDS.2890

13. Insosine Kinase, EC 2.7.1.73
   ATP + Inosine → ADP + H+ + IMP  (cytosol)
   Genes: g.23417.CDS.658

Subsystem: Purine synthesis